One subsystem of EMBL GEMs Leuconostoc citreum KM20, a genome-scale metabolic model of Leuconostoc citreum KM20: 9 reactions and 7 genes.
The model file names no subsystems; reactions are grouped by the subsystem or pathway that their identifiers have in BiGG, VMH, KEGG or MetaCyc, so a group may be only a fragment of its pathway.

1. Dihydrofolate reductase
   7,8-Dihydrofolate + NADP+ <=> NADPH + Folate  (cytosol)
   Genes: WP_004907189.1

2. Formate-tetrahydrofolate ligase, EC 6.3.4.3
   ATP + Formate + 5,6,7,8-Tetrahydrofolate => 10-Formyltetrahydrofolate + ADP + Phosphate  (cytosol)
   Genes: WP_004903508.1 or FGL72_RS01285 [WP_004904765_1]

3. Methenyltetrahydrofolate cyclohydrolase, EC 3.5.4.9
   H2O + 5,10-Methenyltetrahydrofolate <=> 10-Formyltetrahydrofolate + H+  (cytosol)
   Genes: WP_004903508.1 or FGL72_RS01285 [WP_004904765_1]

4. Glycolaldehyde dehydrogenase, EC 1.2.1.21
   Glycolaldehyde + H2O + NAD+ => Glycolate + 2 H+ + NADH  (cytosol)

5. 2-amino-4-hydroxy-6-hydroxymethyldihydropteridine diphosphokinase
   ATP + 2 Amino 4 hydroxy 6 hydroxymethyl 7 8 dihydropteridine => AMP + H+ + 2 Amino 4 hydroxy 6 hydroxymethyl 7 8 dihydropteridine diphosphate  (cytosol)
   Genes: WP_004905255.1

6. Dihydropteroate synthase, EC 2.5.1.15
   4-Aminobenzoate + 2 Amino 4 hydroxy 6 hydroxymethyl 7 8 dihydropteridine diphosphate => Dihydropteroate + Diphosphate  (cytosol)
   Genes: WP_004908763.1

7. Methylenetetrahydrofolate dehydrogenase (NADP), EC 1.5.1.5
   5,10-Methylenetetrahydrofolate + NADP+ <=> 5,10-Methenyltetrahydrofolate + NADPH  (cytosol)
   Genes: FGL72_RS01285 [WP_004904765_1]

8. Tetrahydrofolate aminomethyltransferase, EC 2.1.2.10
   H2O + 5,10-Methenyltetrahydrofolate => 5-Formyltetrahydrofolate + H+  (cytosol)
   Genes: glyA [WP_004906989_1]

9. 5 formethyltetrahydrofolate cyclo ligase, EC 6.3.3.2
   5-Formyltetrahydrofolate + ATP => ADP + 5,10-Methenyltetrahydrofolate + Phosphate  (cytosol)
   Genes: WP_012305118.1

Genes: WP_004907189.1, WP_004908763.1, WP_012305118.1, WP_004903508.1, FGL72_RS01285, WP_004905255.1, glyA

Subsystem: Folate Metabolism